One subsystem of AGORA2 Staphylococcus aureus D30, a genome-scale metabolic model of Staphylococcus aureus D30, version 2.01: 3 reactions and 3 genes.

- L-arabinitol + NADP+ <-> L-arabinose + H+ + NADPH in the cytosol. L-arabinitol:NADP oxidoreductase (EC 1.1.1.21), encoded by SAD30_RS05070 or SAD30_RS06860.
- L-Ribulose 5-phosphate <-> L-Xylulose 5-phosphate in the cytosol. L-ribulose-5-phosphate 3-epimerase (EC 5.1.3.22, 5.-.-.-), encoded by 455227.3.135_38.peg.
- H2O + 2 NAD+ + UDPglucose <-> 3 H+ + 2 NADH + UDP-D-glucuronate in the cytosol. UDPglucoseNAD+ oxidoreductase (EC 1.1.1.22), no gene assigned.

Subsystem: Pentose and glucuronate interconversions